One subsystem of 1947574.0 (lanl/friendlyNets), a genome-scale metabolic model of Succinatimonas sp. UBA6849: 32 reactions and 18 genes.
The model file names no subsystems; reactions are grouped by the subsystem or pathway that their identifiers have in BiGG, VMH, KEGG or MetaCyc, so a group may be only a fragment of its pathway.

reaction | equation | compartment | EC | gene rule | PMID
(3R)-3-Hydroxybutanoyl-[acyl-carrier-protein] hydro-lyase | (R)-3-Hydroxyoctanoyl-[acyl-carrier protein] ⇌ (2E)-Octenoyl-[acp] + H2O | cytosol | 2.3.1.85, 2.3.1.86, 4.2.1.58 | MCI6344894.1 or MCI6346169.1 | -
Octanoyl-[acyl-carrier protein]:malonyl-CoA C-acyltransferase(decarboxylating, oxoacyl- and enoyl-reducing and thioester-hydrolysing) | NADPH + H+ + (2E)-Octenoyl-[acp] → NADP + Octanoyl-ACP | cytosol | 1.3.1.10, 1.3.1.39, 2.3.1.85 | - | -
Octanoyl-[acyl-carrier protein]:malonyl-[acyl-carrier-protein] C-acyltransferase (decarboxylating) | Octanoyl-ACP + Malonyl-acyl-carrierprotein- → CO2 + 3-oxodecanoyl-acp + ACP | cytosol | 2.3.1.179, 2.3.1.180, 2.3.1.41 | MCI6346442.1 or MCI6346130.1 or MCI6346064.1 or MCI6346143.1 | -
(3R)-3-Hydroxydecanoyl-[acyl-carrier-protein]:NADP+ oxidoreductase | (R)-3-Hydroxydecanoyl-[acyl-carrier protein] + NADP ⇌ 3-oxodecanoyl-acp + NADPH + H+ | cytosol | 1.1.1.100, 2.3.1.85, 2.3.1.86 | MCI6346062.1 or MCI6346128.1 | -
[Acyl-carrier-protein] acetyltransferase | hexadecanoyl-acp + CoA + H+ ⇌ Palmitoyl-CoA + ACP | cytosol | - | MCI6346061.1 | -
Malonyl-CoA:[acyl-carrier-protein] S-malonyltransferase | H+ + Malonyl-CoA + ACP ⇌ CoA + Malonyl-acyl-carrierprotein- | cytosol | 2.3.1.39, 2.3.1.85, 2.3.1.86 | MCI6346061.1 or MCI6346141.1 or MCI6346140.1 or MCI6346063.1 | -
butyryl-[acyl-carrier protein]:malonyl-[acyl-carrier-protein] C-acyltransferase (decarboxylating) | Butyryl-ACP + Malonyl-acyl-carrierprotein- → 3-Oxohexanoyl-[acp] + CO2 + ACP | cytosol | 2.3.1.179, 2.3.1.180, 2.3.1.41 | MCI6346127.1 or MCI6346442.1 or MCI6346130.1 or MCI6346064.1 or MCI6346143.1 | -
(3R)-3-Hydroxyhexanoyl-[acyl-carrier-protein]:NADP+ oxidoreductase | D-3-Hydroxyhexanoyl-[acp] + NADP ⇌ NADPH + 3-Oxohexanoyl-[acp] | cytosol | 1.1.1.100, 2.3.1.85, 2.3.1.86 | MCI6346062.1 or MCI6346128.1 | -
acetyl-CoA:[acyl-carrier-protein] S-acetyltransferase | Acetyl-CoA + ACP ⇌ CoA + Acetyl-ACP | cytosol | 2.3.1.179, 2.3.1.180, 2.3.1.38 | MCI6346141.1 or MCI6346140.1 or MCI6346063.1 | -
Acyl-[acyl-carrier-protein]:malonyl-[acyl-carrier-protein] C-acyltransferase (decarboxylating) | Acetyl-ACP + Malonyl-acyl-carrierprotein- → CO2 + Acetoacetyl-ACP + ACP | cytosol | 2.3.1.179, 2.3.1.180, 2.3.1.41 | MCI6346127.1 or MCI6346442.1 or MCI6346130.1 or MCI6346064.1 or MCI6346143.1 | -
(3R)-3-Hydroxybutanoyl-[acyl-carrier protein]:NADP+ oxidoreductase | NADP + (R)-3-Hydroxybutanoyl-[acyl-carrier protein] ⇌ NADPH + Acetoacetyl-ACP | cytosol | 1.1.1.100, 2.3.1.85, 2.3.1.86 | MCI6346062.1 or MCI6346128.1 | -
hexanoyl-[acyl-carrier protein]:malonyl-[acyl-carrier-protein] C-acyltransferase (decarboxylating) | Hexanoyl-ACP + H+ + Malonyl-acyl-carrierprotein- → 3-oxooctanoyl-acp + CO2 + ACP | cytosol | 2.3.1.179, 2.3.1.180, 2.3.1.41 | MCI6346127.1 or MCI6346442.1 or MCI6346130.1 or MCI6346064.1 or MCI6346143.1 | -
(3R)-3-Hydroxyoctanoyl-[acyl-carrier-protein]:NADP+ oxidoreductase | NADP + (R)-3-Hydroxyoctanoyl-[acyl-carrier protein] ⇌ NADPH + H+ + 3-oxooctanoyl-acp | cytosol | 1.1.1.100, 2.3.1.85, 2.3.1.86 | MCI6346062.1 or MCI6346128.1 | -
FabH | Acetyl-CoA + Malonyl-acyl-carrierprotein- → Acetoacetyl-ACP + CoA + CO2 | cytosol | 2.3.1.180 | MCI6346060.1 | -
Decanoyl-[acyl-carrier protein]:malonyl-[acyl-carrier-protein] C-acyltransferase (decarboxylating) | Decanoyl-ACP + Malonyl-acyl-carrierprotein- → 3-oxododecanoyl-acp + CO2 + ACP | cytosol | 2.3.1.179, 2.3.1.180, 2.3.1.41 | MCI6346442.1 or MCI6346130.1 or MCI6346064.1 or MCI6346143.1 | -
(3R)-3-Hydroxydodecanoyl-[acyl-carrier-protein]:NADP+ oxidoreductase | D-3-Hydroxydodecanoyl-[acp] + NADP ⇌ NADPH + 3-oxododecanoyl-acp | cytosol | 1.1.1.100, 2.3.1.85, 2.3.1.86 | MCI6346062.1 | -
dodecanoyl-[acyl-carrier-protein]:malonyl-[acyl-carrier-protein] C-acyltransferase (decarboxylating) | Dodecanoyl-ACP + Malonyl-acyl-carrierprotein- → 3-oxotetradecanoyl-acp + CO2 + ACP | cytosol | 2.3.1.179, 2.3.1.180, 2.3.1.41 | MCI6346442.1 or MCI6346130.1 or MCI6346064.1 or MCI6346143.1 | -
(3R)-3-Hydroxytetradecanoyl-[acyl-carrier-protein]:NADP+ oxidoreductase | NADP + HMA ⇌ NADPH + 3-oxotetradecanoyl-acp | cytosol | 1.1.1.100, 2.3.1.85, 2.3.1.86 | MCI6346062.1 | -
Tetradecanoyl-[acyl-carrier protein]:malonyl-[acyl-carrier-protein] C-acyltransferase (decarboxylating) | Myristoyl-ACP + Malonyl-acyl-carrierprotein- → CO2 + 3-oxohexadecanoyl-acp + ACP | cytosol | 2.3.1.179, 2.3.1.180, 2.3.1.41 | MCI6346127.1 or MCI6346442.1 or MCI6346130.1 or MCI6346064.1 or MCI6346143.1 | -
(3R)-3-Hydroxypalmitoyl-[acyl-carrier-protein]:NADP+ oxidoreductase | R-3-hydroxypalmitoyl-acyl-carrierprotein- + NADP ⇌ 3-oxohexadecanoyl-acp + NADPH | cytosol | 1.1.1.100, 2.3.1.85, 2.3.1.86 | MCI6346062.1 or MCI6346128.1 | -
(3R)-3-Hydroxybutanoyl-[acyl-carrier-protein] hydro-lyase | (R)-3-Hydroxybutanoyl-[acyl-carrier protein] ⇌ But-2-enoyl-[acyl-carrier protein] + H2O | cytosol | 4.2.1.58 | MCI6346169.1 or MCI6344894.1 | -
(3R)-3-Hydroxypalmitoyl-[acyl-carrier-protein] hydro-lyase | HMA ⇌ (2E)-Tetradecenoyl-[acp] + H2O | cytosol | 2.3.1.85, 2.3.1.86, 4.2.1.59 | MCI6344894.1 | -
(3R)-3-Hydroxybutanoyl-[acyl-carrier-protein] hydro-lyase | D-3-Hydroxyhexanoyl-[acp] ⇌ (2E)-Hexenoyl-[acp] + H2O | cytosol | 2.3.1.85, 2.3.1.86, 4.2.1.58 | MCI6346169.1 or MCI6344894.1 | -
Hexanoyl-[acyl-carrier protein]:malonyl-CoA C-acyltransferase(decarboxylating, oxoacyl- and enoyl-reducing) | NADH + H+ + (2E)-Hexenoyl-[acp] → NAD + Hexanoyl-ACP | cytosol | 1.3.1.9, 2.3.1.86 | - | -
Palmitate:CoA ligase (AMP-forming) | Palmitate + ATP + CoA → PPi + AMP + H+ + Palmitoyl-CoA | cytosol | 6.2.1.3 | MCI6346408.1 or MCI6345301.1 | -
(3R)-3-Hydroxybutanoyl-[acyl-carrier-protein] hydro-lyase | D-3-Hydroxydodecanoyl-[acp] ⇌ (2E)-Dodecenoyl-[acp] + H2O | cytosol | 2.3.1.85, 2.3.1.86, 4.2.1.58 | MCI6346169.1 or MCI6344894.1 | -
Dodecanoyl-[acyl-carrier protein]:malonyl-CoA C-acyltransferase(decarboxylating, oxoacyl- and enoyl-reducing) | NADH + 2 H+ + (2E)-Dodecenoyl-[acp] → NAD + Dodecanoyl-ACP | cytosol | 1.3.1.9, 2.3.1.86 | - | -
Acetyl-CoA:carbon-dioxide ligase (ADP-forming) | ATP + Acetyl-CoA + H2CO3 → ADP + Phosphate + H+ + Malonyl-CoA | cytosol | 6.4.1.2 | MCI6345194.1 or MCI6346165.1 | -
(3R)-3-Hydroxypalmitoyl-[acyl-carrier-protein] hydro-lyase | R-3-hydroxypalmitoyl-acyl-carrierprotein- ⇌ (2E)-Hexadecenoyl-[acp] + H2O | cytosol | 2.3.1.85, 2.3.1.86, 4.2.1.61 | MCI6346169.1 or MCI6344894.1 | -
(3R)-3-Hydroxybutanoyl-[acyl-carrier-protein] hydro-lyase | (R)-3-Hydroxydecanoyl-[acyl-carrier protein] ⇌ (2E)-Decenoyl-[acp] + H2O + H+ | cytosol | 2.3.1.85, 2.3.1.86, 4.2.1.58 | MCI6344894.1 | -
decenoyl-[acyl-carrier-protein] delta2-trans-delta3-cis-isomerase | (2E)-Decenoyl-[acp] ⇌ cis-3-Decenoyl-[acyl-carrier protein] | cytosol | 5.3.3.14 | MCI6344894.1 or MCI6344894.1 | -
Decanoyl-[acyl-carrier protein]:malonyl-CoA C-acyltransferase(decarboxylating, oxoacyl- and enoyl-reducing) | NADH + 2 H+ + (2E)-Decenoyl-[acp] → NAD + Decanoyl-ACP | cytosol | 1.3.1.9, 2.3.1.86 | - | -

Genes: MCI6344894.1, MCI6346169.1, MCI6346127.1, MCI6346442.1, MCI6346130.1, MCI6346064.1, MCI6346143.1, MCI6346060.1, MCI6346061.1, MCI6346062.1, MCI6346128.1, MCI6346141.1, MCI6346140.1, MCI6346063.1, MCI6346408.1, MCI6345301.1, MCI6345194.1, MCI6346165.1

Subsystem: Fatty acid biosynthesis